AGORA2 Enterococcus sp GMD4E: Thiamine metabolism
Organism: Enterococcus sp GMD4E
4 reactions and 4 genes.

1. hydroxymethylpyrimidine kinase (ATP), EC 2.7.1.49
   4-Amino-5-hydroxymethyl-2-methylpyrimidine + ATP -> 4-Amino-2-methyl-5-phosphomethylpyrimidine + ADP + H+  (cytosol)
   Genes: GMD4E_RS16800
   MetaNetX MNXR2985

2. phosphomethylpyrimidine kinase, EC 2.7.4.7
   4-Amino-2-methyl-5-phosphomethylpyrimidine + ATP -> 2-Methyl-4-amino-5-hydroxymethylpyrimidine diphosphate + ADP  (cytosol)
   Genes: GMD4E_RS16800
   MetaNetX MNXR69768

3. thiazole phosphate synthesis
   ATP + L-cysteine + 1-deoxy-D-xylulose 5-phosphate + L-tyrosine -> 4-Hydroxy-benzyl alcohol + 4-Methyl-5-(2-phosphoethyl)-thiazole + L-alanine + AMP + CO2 + H2O + H+ + Diphosphate  (cytosol)
   Genes: unknown genes and (GMD4E_RS15685 or GMD4E_RS16430) and unknown gene
   MetaNetX MNXR69971

4. Thiamin Pyrophosphokinase (Ec 2.7.6.2)
   ATP + Thiamin -> AMP + H+ + Thiamine diphosphate  (cytosol)
   Genes: GMD4E_RS13340
   KEGG R00619; MetaNetX MNXR104886

Genes: GMD4E_RS16800, GMD4E_RS15685, GMD4E_RS16430, GMD4E_RS13340